Coenzyme A Biosynthesis in Buchnera aphidicola str. APS (Acyrthosiphon pisum)
Subsystem of Buchnera_aphidicola_str._APS_(Acyrthosiphon_pisum)_SEED_model (yw595/SEED), a genome-scale metabolic model of Buchnera aphidicola str. APS (Acyrthosiphon pisum). It holds 5 reactions and 5 genes.

1. (R)-Pantoate:beta-alanine ligase (AMP-forming) (rxn01791), EC 6.3.2.1
   ATP + beta-Alanine + Pantoate → PPi + AMP + PAN  (cytosol)
   Genes: peg.195

2. ATP:pantetheine-4'-phosphate adenylyltransferase (rxn02175), EC 2.7.7.3
   ATP + Phosphopantetheine ⇌ PPi + Dephospho-CoA  (cytosol)
   Genes: peg.554

3. ATP:dephospho-CoA 3'-phosphotransferase (rxn00100), EC 2.7.1.24
   ATP + Dephospho-CoA → ADP + CoA  (cytosol)
   Genes: peg.202

4. (R)-Pantoate:NADP+ 2-oxidoreductase (rxn01790), EC 1.1.1.169
   NADP + Pantoate ⇌ NADPH + H+ + 2-Dehydropantoate  (cytosol)
   Genes: peg.566

5. 5,10-Methylenetetrahydrofolate:3-methyl-2-oxobutanoate (rxn00912), EC 2.1.2.11
   H2O + 3-Methyl-2-oxobutanoate + 5-10-Methylenetetrahydrofolate ⇌ Tetrahydrofolate + 2-Dehydropantoate  (cytosol)
   Genes: peg.196

Genes: peg.202, peg.195, peg.554, peg.566, peg.196